# Cardiolipin Biosynthesis CL(18:2(9Z,12Z)/18:1(11Z)/22:6(4Z,7Z,10Z,13Z,16Z,19Z)/18:1(11Z)) (SMP0029360, PW030237)

Organism: Homo sapiens
Category: Metabolic

## Description
Cardiolipin (CL) is an important component of the inner mitochondrial membrane where it constitutes about 20% of the total lipid composition. It is essential for the optimal function of numerous enzymes that are involved in mitochondrial energy metabolism. (Wikipedia) Cardiolipin biosynthesis occurs mainly in the mitochondria, but there also exists an alternative synthesis route for CDP-diacylglycerol that takes place in the endoplasmic reticulum. This second route may supplement this pathway. All membrane-localized enzymes are coloured dark green in the image. First, dihydroxyacetone phosphate (or glycerone phosphate) from glycolysis is used by the cytosolic enzyme glycerol-3-phosphate dehydrogenase [NAD(+)] to synthesize sn-glycerol 3-phosphate. Second, the mitochondrial outer membrane enzyme glycerol-3-phosphate acyltransferase esterifies an acyl-group to the sn-1 position of sn-glycerol 3-phosphate to form 1-acyl-sn-glycerol 3-phosphate (lysophosphatidic acid or LPA). Third, the enzyme 1-acyl-sn-glycerol-3-phosphate acyltransferase converts LPA into phosphatidic acid (PA or 1,2-diacyl-sn-glycerol 3-phosphate) by esterifying an acyl-group to the sn-2 position of the glycerol backbone. PA is then transferred to the inner mitochondrial membrane to continue cardiolipin synthesis. Fourth, magnesium-dependent phosphatidate cytidylyltransferase catalyzes the conversion of PA into CDP-diacylglycerol. Fifth, CDP-diacylglycerol--glycerol-3-phosphate 3-phosphatidyltransferase synthesizes phosphatidylglycerophosphate (PGP). Sixth, phosphatidylglycerophosphatase and protein-tyrosine phosphatase dephosphorylates PGP to form phosphatidylglycerol (PG). Last, cardiolipin synthase catalyzes the synthesis of cardiolipin by transferring a phosphatidyl group from a second CDP-diacylglycerol to PG. It requires a divalent metal cation cofactor.

## Reactions
1. NADH + Dihydroxyacetone phosphate + Hydrogen Ion => NAD + Glycerol 3-phosphate; catalysed by Glycerol-3-phosphate dehydrogenase [NAD(+)], cytoplasmic (GPD1)
2. Linoleoyl-CoA + Glycerol 3-phosphate => Coenzyme A + LPA(18:2(9Z,12Z)/0:0); catalysed by Glycerol-3-phosphate acyltransferase 1, mitochondrial (GPAM)
3. LPA(18:2(9Z,12Z)/0:0) + cis-Vaccenoyl-CoA => Coenzyme A + PA(18:2(9Z,12Z)/18:1(11Z)); catalysed by 1-acyl-sn-glycerol-3-phosphate acyltransferase epsilon (AGPAT5)
4. Cytidine triphosphate + PA(18:2(9Z,12Z)/18:1(11Z)) => CDP-DG(18:2(9Z,12Z)/18:1(11Z)) + Pyrophosphate; catalysed by Phosphatidate cytidylyltransferase 2 (CDS2); EC 2.7.7.41
5. CDP-DG(18:2(9Z,12Z)/18:1(11Z)) + Glycerol 3-phosphate => Cytidine monophosphate + PGP(18:2(9Z,12Z)/18:1(11Z)); catalysed by CDP-diacylglycerol--glycerol-3-phosphate 3-phosphatidyltransferase, mitochondrial (PGS1); EC 2.7.8.5
6. Water + PGP(18:2(9Z,12Z)/18:1(11Z)) => PG(18:2(9Z,12Z)/18:1(11Z)) + Phosphate; catalysed by Phosphatidylglycerophosphatase and protein-tyrosine phosphatase 1 (PTPMT1)
7. PG(18:2(9Z,12Z)/18:1(11Z)) + CDP-DG(22:6(4Z,7Z,10Z,13Z,16Z,19Z)/18:1(11Z)) => Cytidine monophosphate + CL(18:2(9Z,12Z)/18:1(11Z)/22:6(4Z,7Z,10Z,13Z,16Z,19Z)/18:1(11Z)); catalysed by Cardiolipin synthase (CRLS1)

## Linked pathways
Glycolysis via Dihydroxyacetone phosphate

## Proteins
Phosphatidate cytidylyltransferase 2 (CDS2, O95674); Cardiolipin synthase (CRLS1, Q9UJA2); CDP-diacylglycerol--glycerol-3-phosphate 3-phosphatidyltransferase, mitochondrial (PGS1, Q32NB8); Glycerol-3-phosphate acyltransferase 1, mitochondrial (GPAM, Q9HCL2); Glycerol-3-phosphate dehydrogenase [NAD(+)], cytoplasmic (GPD1, P21695); Phosphatidylglycerophosphatase and protein-tyrosine phosphatase 1 (PTPMT1, Q8WUK0); 1-acyl-sn-glycerol-3-phosphate acyltransferase epsilon (AGPAT5, Q9NUQ2)

## Metabolites
CDP-DG(18:2(9Z,12Z)/18:1(11Z)); CDP-DG(22:6(4Z,7Z,10Z,13Z,16Z,19Z)/18:1(11Z)); CL(18:2(9Z,12Z)/18:1(11Z)/22:6(4Z,7Z,10Z,13Z,16Z,19Z)/18:1(11Z)); Coenzyme A; Cytidine monophosphate; Cytidine triphosphate; Dihydroxyacetone phosphate; Glycerol 3-phosphate; Hydrogen Ion; LPA(18:2(9Z,12Z)/0:0); Linoleoyl-CoA; NAD; NADH; PA(18:2(9Z,12Z)/18:1(11Z)); PG(18:2(9Z,12Z)/18:1(11Z)); PGP(18:2(9Z,12Z)/18:1(11Z)); Phosphate; Pyrophosphate; Water; cis-Vaccenoyl-CoA

## References
PMID 16678169, PMID 21173190, PMID 22409430, PMID 18238778, PMID 16460752, PMID 24549054, PMID 7772607, PMID 14702039, PMID 17974005